nitrate reduction IX (dissimilatory) in an organism or community that the file does not name
Subsystem of filtered-Reactions.tbl (DriesClose/Validation-PaRMMoSaHN), a genome-scale metabolic model of an organism or community that the file does not name. It holds 7 reactions and 1 gene.

1. glycerol-3-phosphate dehydrogenase (menaquinone 7) (rxn05739_c0), EC 1.1.5.3
   Glycerol-3-phosphate + Menaquinone 7 => Glycerone-phosphate + mql7  (cytosol)
   Genes: KDHFCO_05760

2. sn-glycerol 3-phosphate:ubiquinone-8 oxidoreductase (rxn08556_c0), EC 1.1.5.3
   Glycerol-3-phosphate + Ubiquinone-8 => Glycerone-phosphate + Ubiquinol-8  (cytosol)
   Genes: KDHFCO_05760

3. glycerol-3-phosphate dehydrogenase (menaquinone-8) (rxn08557_c0), EC 1.1.5.3
   Glycerol-3-phosphate + Menaquinone 8 => Glycerone-phosphate + Menaquinol 8  (cytosol)
   Genes: KDHFCO_05760

4. anaerobic glycerol-3-phosphate dehydrogenase (rxn08558_c0), EC 1.1.5.3
   Glycerol-3-phosphate + 2-Demethylmenaquinone 8 => Glycerone-phosphate + 2-Demethylmenaquinol 8  (cytosol)
   Genes: KDHFCO_05760

5. glycerol-3-phosphate dehydrogenase (methylmenaquinone 7) (rxn13709_c0), EC 1.1.5.3
   Glycerol-3-phosphate + methylmenaquinone 7 => Glycerone-phosphate + methymenaquinol 7  (cytosol)
   Genes: KDHFCO_05760

6. sn-glycerol 3-phosphate:ubiquinone oxidoreductase (rxn14017_c0), EC 1.1.5.3
   Glycerol-3-phosphate + Q => Glycerone-phosphate + QH2  (cytosol)
   Genes: KDHFCO_05760

7. sn-glycerol 3-phosphate:quinone oxidoreductase (rxn14229_c0), EC 1.1.5.3
   Glycerol-3-phosphate + Chinone => Glycerone-phosphate + Quinol  (cytosol)
   Genes: KDHFCO_05760